Nucleotide Salvage Pathway in an organism or community that the file does not name
Subsystem of Empty model structure (qLSLab/integrate), a genome-scale metabolic model of an organism or community that the file does not name. It holds 17 reactions and 17 genes.
The model file names no subsystems; reactions are grouped by the subsystem or pathway that their identifiers have in BiGG, VMH, KEGG or MetaCyc, so a group may be only a fragment of its pathway.

- adeninec + PRPPc => AMPc + Ppic in the cytosol. APRT (EC 2.4.2.7, 2.4.2.8), encoded by G_ENSG00000198931.
- AMPc + ATPc => 2 ADPc in the cytosol. cAK (EC 2.7.4.3), encoded by G_ENSG00000004455 or G_ENSG00000106992 or G_ENSG00000140057 or G_ENSG00000154027.
- ADPc + dUDPc => ATPc + dUMPc in the cytosol. CMPK2 (EC 2.7.4.13, 2.7.4.4, 2.7.4.9), encoded by G_ENSG00000168393.
- ATPc + GMPc => ADPc + GDPc in the cytosol. GUK1 (EC 2.7.4.8), encoded by G_ENSG00000143774.
- ADPc + CTPc <=> ATPc + CDPc in the cytosol. NME2 (EC 2.7.4.6), encoded by G_ENSG00000103024 or G_ENSG00000143156 or G_ENSG00000172113 or (G_ENSG00000239672 and G_ENSG00000243678).
- ATPc + UMPc => ADPc + UDPc in the cytosol. CMPK1 (EC 2.7.4.14, 2.7.4.22, 2.7.4.4), encoded by G_ENSG00000162368.
- ATPc + UDPc => ADPc + UTPc in the cytosol. NME1 (EC 2.7.4.6), encoded by G_ENSG00000103024 or G_ENSG00000143156 or G_ENSG00000172113 or (G_ENSG00000239672 and G_ENSG00000243678).
- ATPc + CMPc => ADPc + CDPc in the cytosol. CMPK3 (EC 2.7.4.14, 2.7.4.25), encoded by G_ENSG00000162368.
- adenosinec + ATPc => ADPc + AMPc + Hc in the cytosol. ADK (EC 2.7.1.20, 2.7.1.74), encoded by G_ENSG00000156110.
- ATPc + GDPc => ADPc + GTPc in the cytosol. GTPsynth (EC 2.7.4.6), encoded by G_ENSG00000103024 or G_ENSG00000143156 or G_ENSG00000172113 or (G_ENSG00000239672 and G_ENSG00000243678).
- ATPc + dGDPc => ADPc + dGTPc in the cytosol. dGTPsynth (EC 2.7.4.6), encoded by G_ENSG00000103024 or G_ENSG00000143156 or G_ENSG00000172113 or (G_ENSG00000239672 and G_ENSG00000243678).
- ATPc + dADPc => ADPc + dATPc in the cytosol. dATPsynth (EC 2.7.4.6), encoded by G_ENSG00000103024 or G_ENSG00000143156 or G_ENSG00000172113 or (G_ENSG00000239672 and G_ENSG00000243678).
- ATPc + dCDPc => ADPc + dCTPc in the cytosol. dCTPsynth (EC 2.7.4.6), encoded by G_ENSG00000103024 or G_ENSG00000143156 or G_ENSG00000172113 or (G_ENSG00000239672 and G_ENSG00000243678).
- ATPc + dTMPc => ADPc + dTDPc in the cytosol. dTDPsynth (EC 2.7.4.12, 2.7.4.13, 2.7.4.9), no gene assigned.
- ATPc + dTDPc => ADPc + dTTPc in the cytosol. dTTPsynth (EC 2.7.4.6), encoded by G_ENSG00000103024 or G_ENSG00000143156 or G_ENSG00000172113 or (G_ENSG00000239672 and G_ENSG00000243678).
- Thymidine + ATPc => dTMPc + ADPc + Hc in the cytosol. Thymidine kinase (ATP:thymidine) (EC 2.7.1.145, 2.7.1.21), encoded by G_ENSG00000166548 or G_ENSG00000167900.
- dUMPc + 5_10methyleneTHFc => dihydrofolatec + dTMPc in the cytosol. TYMS (EC 2.1.1.45), encoded by G_ENSG00000176890.

Genes: G_ENSG00000143774, G_ENSG00000004455, G_ENSG00000106992, G_ENSG00000140057, G_ENSG00000154027, G_ENSG00000162368, G_ENSG00000176890, G_ENSG00000168393, G_ENSG00000103024, G_ENSG00000143156, G_ENSG00000172113, G_ENSG00000239672, G_ENSG00000243678, G_ENSG00000198931, G_ENSG00000156110, G_ENSG00000166548, G_ENSG00000167900